# Hexuronide and Hexuronate Degradation (SMP0451971)

Organism: Campylobacter coli JV20
Category: Metabolite Pathway / Metabolic
Propagated by homology from SMP0000854

## Summary
Beta-D-glucuronosides, D-glucuronate and D-fructuronate can be used as a source of carbon for E.coli. They are imported into E.coli's periplasmic space by membrane-associated protein (UidC/gusC), and are further imported into cytoplasm by hydrogen symporter. Beta-glucuronides undergoes hydrolysis by beta-D-glucuronidase to form D-glucuronate. D-glucuronate is isomerized by D-glucuronate isomerase to form D-fructuronate. D-fructuronate is further reduced to D-mannonate by D-mannonate oxidoreductase. D-mannonate dehydratase dehydrated to yield 2-dehydro-3-deoxy-D-gluconate. At this point, a common enzyme, 2-keto-3-deoxygluconokinase, phosphorylates 2-dehydro-3-deoxy-D-gluconate to yield 2-dehydro-3-deoxy-D-gluconate-6-phosphate. This product is then process by KHG/KDPG aldolase which in turn produces D-Glyceraldehyde 3-phosphate and Pyruvic Acid which then go into their respective sub pathways: glycolysis and pyruvate dehydrogenase. The pathway can also start from 3 other points: a hydrogen ion symporter (gluconate/fructuronate transporter GntP) of D-fructuronate, a hydrogen ion symporter (Hexuronate transporter) of aldehydo-D-galacturonate that spontaneously turns into D-tagaturonate. This compound can also be obtained by the reaction of aldehydo-L-galactonate with a NAD dependent l-galactonate oxidoreductase resulting in the release of NADH, hydrogen ion. Tagaturonate then undergoes an NADH-dependent reduction to D-altronate through an altronate oxidoreductase. D-altronate undergoes dehydration to yield 2-dehydro-3-deoxy-D-gluconate, the third and last point where the reaction can start from a hydrogen symporter of a 2-dehydro-3-deoy-D-gluconate.